A KEGG organism pathway
Organism: Pseudoalteromonas sp. CF6-2 (Prokaryotes > Bacteria > other Gammaproteobacteria > Pseudoalteromonas)
The steps and any description are KEGG's general ones. This genome's genes are matched to them by orthology.
Only part of this genome's gene assignments is listed here.

## Reactions
  5-Oxopentanoate <=> Glutarate. 5-Oxopentanoate + NAD+ + H2O <=> Glutarate + NADH + H+ (R02401, EC 1.2.1.20). Catalysed by succinate-semialdehyde dehydrogenase / glutarate-semialdehyde dehydrogenase: L3Q70_01600.
  Crotonoyl-CoA => (S)-3-Hydroxybutanoyl-CoA. (S)-3-Hydroxybutanoyl-CoA <=> Crotonoyl-CoA + H2O (R03026, EC 4.2.1.17). Catalysed by 3-hydroxyacyl-CoA dehydrogenase / enoyl-CoA hydratase / 3-hydroxybutyryl-CoA epimerase: fadJ (L3Q70_11480); 3-hydroxyacyl-CoA dehydrogenase / enoyl-CoA hydratase / 3-hydroxybutyryl-CoA epimerase / enoyl-CoA isomerase: fadB (L3Q70_00050).
  (S)-3-Hydroxybutanoyl-CoA <=> Acetoacetyl-CoA. (S)-3-Hydroxybutanoyl-CoA + NAD+ <=> Acetoacetyl-CoA + NADH + H+ (R01975, EC 1.1.1.35). Catalysed by 3-hydroxyacyl-CoA dehydrogenase / enoyl-CoA hydratase / 3-hydroxybutyryl-CoA epimerase: fadJ; 3-hydroxyacyl-CoA dehydrogenase / enoyl-CoA hydratase / 3-hydroxybutyryl-CoA epimerase / enoyl-CoA isomerase: fadB.
  Acetoacetyl-CoA => Acetyl-CoA. 2 Acetyl-CoA <=> CoA + Acetoacetyl-CoA (R00238, EC 2.3.1.9). Catalysed by acetyl-CoA C-acetyltransferase: L3Q70_08200.
  [Dihydrolipoyllysine-residue succinyltransferase] S-glutaryldihydrolipoyllysine => Glutaryl-CoA. Glutaryl-CoA + Enzyme N6-(dihydrolipoyl)lysine <=> CoA + [Dihydrolipoyllysine-residue succinyltransferase] S-glutaryldihydrolipoyllysine (R02571, EC 2.3.1.61). Catalysed by 2-oxoglutarate dehydrogenase E2 component (dihydrolipoamide succinyltransferase): odhB (L3Q70_07940).
  Enzyme N6-(dihydrolipoyl)lysine => Enzyme N6-(lipoyl)lysine. Enzyme N6-(dihydrolipoyl)lysine + NAD+ <=> Enzyme N6-(lipoyl)lysine + NADH + H+ (R07618, EC 1.8.1.4). Catalysed by dihydrolipoyl dehydrogenase: lpdA (L3Q70_02680).
  D-Lysine <=> 6-Amino-2-oxohexanoate. D-Lysine + 2-Oxo acid <=> 6-Amino-2-oxohexanoate + D-Amino acid (R02851, EC 2.6.1.21). Catalysed by D-alanine transaminase: L3Q70_17040.

The pathway described above: Lysine degradation - Pseudoalteromonas sp. CF6-2
KEGG pathway pscf00310
Class: Metabolism > Amino acid metabolism
